AGORA2 Helicobacter pylori Hp A 11: Purine synthesis
Organism: Helicobacter pylori Hp A 11
11 reactions and 7 genes.
Reactions are grouped by the subsystem they have in other AGORA2 strains.

1. adenylsuccinate lyase, EC 4.3.2.2
   N6-(1,2-Dicarboxyethyl)-AMP <-> AMP + Fumarate  (cytoplasm)
   Genes: WP_003016689.1 or HPHPA11_RS09130 or HPHPA11_RS09130 or WP_003016689.1

2. adenylosuccinate lyase, EC 4.3.2.2
   (S)-2-[5-Amino-1-(5-phospho-D-ribosyl)imidazole-4-carboxamido]succinate <-> 5-Amino-1-(5-Phospho-D-ribosyl)imidazole-4-carboxamide + Fumarate  (cytoplasm)
   Genes: HPHPA11_RS09130 or WP_003016689.1 or HPHPA11_RS09130 or WP_003016689.1

3. Phosphoribosylaminoimidazolecarboxamide Formyltransferase, EC 2.1.2.3
   10-Formyltetrahydrofolate + 5-Amino-1-(5-Phospho-D-ribosyl)imidazole-4-carboxamide <-> 5-Formamido-1-(5-phospho-D-ribosyl)imidazole-4-carboxamide + 5,6,7,8-Tetrahydrofolate  (cytoplasm)

4. IMP Cyclohydrolase, EC 2.1.2.3, 3.5.4.10
   Water + IMP <-> 5-Formamido-1-(5-phospho-D-ribosyl)imidazole-4-carboxamide  (cytoplasm)

5. Glutamine Phosphoribosyldiphosphate Amidotransferase, EC 2.4.2.14
   L-glutamine + Water + 5-Phospho-alpha-D-ribose 1-diphosphate -> L-glutamate + Diphosphate + 5-Phospho-beta-D-ribosylamine  (cytoplasm)
   Genes: WP_025454911.1 or WP_003017117.1 or HPHPA11_RS10035

6. phosphoribosylglycinamide synthetase, EC 6.3.4.13
   ATP + Glycine + 5-Phospho-beta-D-ribosylamine -> ADP + N1-(5-Phospho-D-ribosyl)glycinamide + proton + hydrogenphosphate  (cytoplasm)
   Genes: 992035.3.1509.peg

7. phosphoribosylglycinamide formyltransferase, irreversible, EC 2.1.2.2
   10-Formyltetrahydrofolate + N1-(5-Phospho-D-ribosyl)glycinamide -> N2-Formyl-N1-(5-phospho-D-ribosyl)glycinamide + proton + 5,6,7,8-Tetrahydrofolate  (cytoplasm)

8. Phosphoribosylformylglycinamidine Synthase, EC 6.3.5.3
   ATP + N2-Formyl-N1-(5-phospho-D-ribosyl)glycinamide + L-glutamine + Water -> ADP + 2-(Formamido)-N1-(5-phospho-D-ribosyl)acetamidine + L-glutamate + proton + hydrogenphosphate  (cytoplasm)

9. phosphoribosylaminoimidazole synthase, EC 6.3.3.1
   ATP + 2-(Formamido)-N1-(5-phospho-D-ribosyl)acetamidine -> ADP + 5-amino-1-(5-phospho-D-ribosyl)imidazole + 2 proton + hydrogenphosphate  (cytoplasm)
   Genes: 992035.3.1398_11.peg

10. Phosphoribosylaminoimidazole carboxylase, EC 4.1.1.21
   5-amino-1-(5-phospho-D-ribosyl)imidazole + ATP + Bicarbonate -> 5-amino-1-(5-phospho-D-ribosyl)imidazole-4-carboxylate + ADP + proton + hydrogenphosphate  (cytoplasm)

11. phosphoribosylaminoimidazolesuccinocarboxamide synthase, EC 6.3.2.6
   5-amino-1-(5-phospho-D-ribosyl)imidazole-4-carboxylate + L-aspartate + ATP -> (S)-2-[5-Amino-1-(5-phospho-D-ribosyl)imidazole-4-carboxamido]succinate + ADP + proton + hydrogenphosphate  (cytoplasm)